Lactobacillus helveticus R0052 (Tjmoutinho/Lactobacillus): Lysine biosynthesis
Organism: Lactobacillus helveticus R0052
7 reactions and 4 genes.
The model file names no subsystems; reactions are grouped by the subsystem or pathway that their identifiers have in BiGG, VMH, KEGG or MetaCyc, so a group may be only a fragment of its pathway.

- H2O + N-acetyl-LL-2,6-diaminopimelate <-> Acetate + LL-2,6-Diaminopimelate in the cytosol. N6-Acetyl-LL-2,6-diaminoheptanedioate amidohydrolase (EC 3.5.1.47), encoded by 880633_._7_._peg_._902.
- LL-2,6-Diaminopimelate <-> meso-2,6-Diaminopimelate in the cytosol. LL-2,6-Diaminoheptanedioate 2-epimerase (EC 5.1.1.7), encoded by 880633_._7_._peg_._898.
- H+ + meso-2,6-Diaminopimelate -> CO2 + L-Lysine in the cytosol. meso-2,6-diaminoheptanedioate carboxy-lyase (L-lysine-forming) (EC 4.1.1.20), encoded by 880633_._7_._peg_._900.
- ATP + meso-2,6-Diaminopimelate + UDP-N-acetylmuramoyl-L-alanyl-D-glutamate -> ADP + Phosphate + H+ + UDP-N-acetylmuramoyl-L-alanyl-D-gamma-glutamyl-meso-2-6-diaminopimelate in the cytosol. UDP-N-acetylmuramoyl-L-alanyl-D-glutamate:(L)-meso-2,6-diaminoheptanedioate gamma-ligase (ADP-forming) (EC 6.3.2.13), no gene assigned.
- ATP + Ala-Ala + UDP-N-acetylmuramoyl-L-alanyl-D-gamma-glutamyl-meso-2-6-diaminopimelate -> ADP + Phosphate + H+ + UDP-N-acetylmuramoyl-L-alanyl-D-glutamyl-6-carboxy-L-lysyl-D-alanyl- D-alanine in the cytosol. UDP-N-acetylmuramoyl-L-alanyl-D-glutamyl-meso-2,6-diaminoheptanedioate:D-alanyl-D-alanine ligase(ADP-forming) (EC 6.3.2.10, 6.3.2.15), no gene assigned.
- L-2-Amino-6-oxopimelate -> H2O + H+ + tetrahydrodipicolinate in the cytosol. rxn03012 (EC 3.5.99.-), no gene assigned.
- H2O + Acetyl-CoA + tetrahydrodipicolinate <-> CoA + L-2-Acetamido-6-oxopimelate in the cytosol. Acetyl-CoA:L-2,3,4,5-tetrahydrodipicolinate N2-acetyltransferase (EC 2.3.1.89), encoded by 880633_._7_._peg_._901.

Genes: 880633_._7_._peg_._901, 880633_._7_._peg_._898, 880633_._7_._peg_._902, 880633_._7_._peg_._900